Cardiolipin Biosynthesis CL(i-12:0/i-15:0/a-21:0/i-19:0)[rac] (SMP0401549)

Organism: Homo sapiens
Category: Metabolite Pathway / Metabolic

Description
Cardiolipin (CL) is an important component of the inner mitochondrial membrane where it constitutes about 20% of the total lipid composition. It is essential for the optimal function of numerous enzymes that are involved in mitochondrial energy metabolism (Wikipedia). Cardiolipin biosynthesis occurs mainly in the mitochondria, but there also exists an alternative synthesis route for CDP-diacylglycerol that takes place in the endoplasmic reticulum. This second route may supplement this pathway. All membrane-localized enzymes are coloured dark green in the image. First, dihydroxyacetone phosphate (or glycerone phosphate) from glycolysis is used by the cytosolic enzyme glycerol-3-phosphate dehydrogenase [NAD(+)] to synthesize sn-glycerol 3-phosphate. Second, the mitochondrial outer membrane enzyme glycerol-3-phosphate acyltransferase esterifies an acyl-group to the sn-1 position of sn-glycerol 3-phosphate to form 1-acyl-sn-glycerol 3-phosphate (lysophosphatidic acid or LPA). Third, the enzyme 1-acyl-sn-glycerol-3-phosphate acyltransferase converts LPA into phosphatidic acid (PA or 1,2-diacyl-sn-glycerol 3-phosphate) by esterifying an acyl-group to the sn-2 position of the glycerol backbone. PA is then transferred to the inner mitochondrial membrane to continue cardiolipin synthesis. Fourth, magnesium-dependent phosphatidate cytidylyltransferase catalyzes the conversion of PA into CDP-diacylglycerol. Fifth, CDP-diacylglycerol--glycerol-3-phosphate 3-phosphatidyltransferase synthesizes phosphatidylglycerophosphate (PGP). Sixth, phosphatidylglycerophosphatase and protein-tyrosine phosphatase dephosphorylates PGP to form phosphatidylglycerol (PG). Last, cardiolipin synthase catalyzes the synthesis of cardiolipin by transferring a phosphatidyl group from a second CDP-diacylglycerol to PG. It requires a divalent metal cation cofactor.

Proteins
Glycerol-3-phosphate dehydrogenase [NAD(+)], cytoplasmic (GPD1, P21695); 1-Acyl-sn-glycerol-3-phosphate acyltransferase epsilon (AGPAT5, Q9NUQ2); Phosphatidate cytidylyltransferase 2 (CDS2, O95674); CDP-diacylglycerol--glycerol-3-phosphate 3-phosphatidyltransferase, mitochondrial (PGS1, Q32NB8); Phosphatidylglycerophosphatase and protein-tyrosine phosphatase 1 (PTPMT1, Q8WUK0); Cardiolipin synthase (CRLS1, Q9UJA2); Glycerol-3-phosphate acyltransferase

Genes in the diagram
GPAM

Metabolites
CDP-DG(a-21:0/i-19:0); CDP-DG(i-12:0/i-15:0); Coenzyme A; Cytidine monophosphate; Cytidine triphosphate; Dihydroxyacetone phosphate; Glycerol 3-phosphate; Hydrogen Ion; Isododecanoyl-CoA; Isopentadecanoyl-CoA; LysoPA(i-12:0/0:0); NAD; NADH; PA(i-12:0/i-15:0); PG(16:0/16:0); PGP(i-12:0/i-15:0); Phosphate; Pyrophosphate; Water

Reactions among these elements
1. Dihydroxyacetone phosphate + NADH => Glycerol 3-phosphate + NAD; catalysed by Glycerol-3-phosphate dehydrogenase [NAD(+)], cytoplasmic (GPD1)
2. Isododecanoyl-CoA + Glycerol 3-phosphate => Coenzyme A + LysoPA(i-12:0/0:0); catalysed by Glycerol-3-phosphate acyltransferase (GPAM)
3. LysoPA(i-12:0/0:0) + Isopentadecanoyl-CoA => PA(i-12:0/i-15:0) + Coenzyme A; catalysed by 1-Acyl-sn-glycerol-3-phosphate acyltransferase epsilon (AGPAT5)
4. Cytidine triphosphate + PA(i-12:0/i-15:0) => Pyrophosphate + CDP-DG(i-12:0/i-15:0); catalysed by Phosphatidate cytidylyltransferase 2 (CDS2)
5. CDP-DG(i-12:0/i-15:0) + Glycerol 3-phosphate => PGP(i-12:0/i-15:0) + Cytidine monophosphate; catalysed by CDP-diacylglycerol--glycerol-3-phosphate 3-phosphatidyltransferase, mitochondrial (PGS1)

References
PMID 16678169, PMID 21173190, PMID 22409430, PMID 16460752, PMID 24549054, PMID 7772607, PMID 14702039, PMID 17974005